pyruvate fermentation to acetate IV in an organism or community that the file does not name
Subsystem of bin_019 (David-Lee86/min-com-choc), a genome-scale metabolic model of an organism or community that the file does not name. It holds 3 reactions and 8 genes.

- pyruvate + CoA => formate + acetyl-CoA in the cytosol. Acetyl-CoA:formate C-acetyltransferase, encoded by (bin_019_contig1_12122_13318_+) or (bin_019_contig1_11544_12041_+) or (bin_019_contig1_13351_13824_+) or (bin_019_contig27_65415_65963_+).
- phosphate + acetyl-CoA => acetyl phosphate + CoA in the cytosol. Acetyl-CoA:orthophosphate acetyltransferase, encoded by (bin_019_contig21_125904_126530_-) or (bin_019_contig21_126476_128053_-).
- ATP + acetate <=> ADP + acetyl phosphate in the cytosol. acetate kinase, encoded by (bin_019_contig15_389526_390707_+) or (bin_019_contig21_128123_129325_-).